One subsystem of Model Exported from COBRA Toolbox (ckitti/igem18.edinburghog), a genome-scale metabolic model of Escherichia coli str. K-12 substr. MG1655: 22 reactions and 24 genes.

1. Alanyl-tRNA synthetase, EC 6.1.1.7
   L-Alanine + ATP + TRNA(Ala) -> L-Alanyl-tRNA(Ala) + AMP + Diphosphate  (cytoplasm)
   Genes: fepA [b0584]

2. Arginyl-tRNA synthetase, EC 6.1.1.19
   L-Arginine + ATP + TRNA(Arg) -> AMP + L-Arginyl-tRNA(Arg) + Diphosphate  (cytoplasm)
   Genes: ubiC [b4039]

3. Asparaginyl-tRNA synthetase, EC 6.1.1.22
   L-Asparagine + ATP + TRNA Asn -> AMP + L-Asparaginyl-tRNA(Asn) + Diphosphate  (cytoplasm)
   Genes: ygiN [b3029]

4. Aspartyl-tRNA synthetase, EC 6.1.1.12, 6.1.1.23
   L-Aspartate + ATP + TRNA(Asp) -> AMP + L-Aspartyl-tRNA(Asp) + Diphosphate  (cytoplasm)
   Genes: rutC [b1010]

5. Cysteinyl-tRNA synthetase, EC 6.1.1.15, 6.1.1.16
   ATP + L-Cysteine + TRNA(Cys) -> AMP + L-Cysteinyl-tRNA(Cys) + Diphosphate  (cytoplasm)
   Genes: atpI [b3739]

6. Glutaminyl-tRNA synthetase, EC 6.1.1.18
   ATP + L-Glutamine + TRNA(Gln) -> AMP + L-Glutaminyl-tRNA(Gln) + Diphosphate  (cytoplasm)
   Genes: eamA [b1533]

7. Glycyl-tRNA synthetase, EC 6.1.1.14
   ATP + Glycine + TRNA(Gly) -> AMP + Glycyl-tRNA(Gly) + Diphosphate  (cytoplasm)
   Genes: sucA [b0726] and gor [b3500]

8. Histidyl-tRNA synthetase, EC 6.1.1.21
   ATP + L-Histidine + TRNA(His) -> AMP + L-Histidyl-tRNA(His) + Diphosphate  (cytoplasm)
   Genes: edd [b1851]

9. Isoleucyl-tRNA synthetase, EC 6.1.1.5
   ATP + L-Isoleucine + TRNA(Ile) -> AMP + L-Isoleucyl-tRNA(Ile) + Diphosphate  (cytoplasm)
   Genes: livJ [b3460]

10. Leucyl-tRNA synthetase, EC 6.1.1.4
   ATP + L-Leucine + TRNA(Leu) -> AMP + L-Leucyl-tRNA(Leu) + Diphosphate  (cytoplasm)
   Genes: purB [b1131]

11. Lysyl-tRNA synthetase, EC 6.1.1.6
   ATP + L-Lysine + TRNA(Lys) -> AMP + L-Lysine-tRNA (Lys) + Diphosphate  (cytoplasm)
   Genes: glnH [b0811] or aroD [b1693]

12. Methionyl-tRNA synthetase, EC 6.1.1.10
   ATP + L-Methionine + TRNA(Met) -> AMP + L-Methionyl-tRNA (Met) + Diphosphate  (cytoplasm)
   Genes: glgP [b3428]

13. Methionyl-tRNA formyltransferase, EC 2.1.2.9
   10-Formyltetrahydrofolate + L-Methionyl-tRNA (Met) -> N-Formylmethionyl-tRNA + H+ + 5,6,7,8-Tetrahydrofolate  (cytoplasm)
   Genes: ulaE [b4197]

14. Phenylalanyl-tRNA synthetase, EC 6.1.1.20
   ATP + L-Phenylalanine + TRNA(Phe) -> AMP + L-Phenylalanyl-tRNA(Phe) + Diphosphate  (cytoplasm)
   Genes: nrdB [b2235] and yehY [b2130]

15. Prolyl-tRNA synthetase, EC 6.1.1.15
   ATP + L-Proline + TRNA(Pro) -> AMP + Diphosphate + L-Prolyl-tRNA(Pro)  (cytoplasm)
   Genes: gsiD [b0832]

16. Seryl-tRNA synthetase, EC 6.1.1.11
   ATP + L-Serine + TRNA(Ser) -> AMP + Diphosphate + L-Seryl-tRNA(Ser)  (cytoplasm)
   Genes: clcA [b0155]

17. Seryl-tRNA synthetase (selenocystein), EC 6.1.1.11
   ATP + L-Serine + TRNA(SeCys) -> AMP + Diphosphate + L-Seryl-tRNA(Sec)  (cytoplasm)
   Genes: clcA [b0155]

18. Selenocysteine synthase, EC 2.9.1.1
   Selenophosphate + L-Seryl-tRNA(Sec) -> H+ + Phosphate + L-Selenocysteinyl-tRNA(Sec)  (cytoplasm)
   Genes: uxaA [b3091]

19. Threonyl-tRNA synthetase, EC 6.1.1.3
   ATP + L-Threonine + TRNA(Thr) -> AMP + Diphosphate + L-Threonyl-tRNA(Thr)  (cytoplasm)
   Genes: umpG [b2744]

20. Tryptophanyl-tRNA synthetase, EC 6.1.1.2
   ATP + TRNA(Trp) + L-Tryptophan -> AMP + Diphosphate + L-Tryptophanyl-tRNA(Trp)  (cytoplasm)
   Genes: galP [b2943]

21. Tyrosyl-tRNA synthetase, EC 6.1.1.1
   ATP + TRNA(Tyr) + L-Tyrosine -> AMP + Diphosphate + L-Tyrosyl-tRNA(Tyr)  (cytoplasm)
   Genes: ydiB [b1692]

22. Valyl-tRNA synthetase, EC 6.1.1.9
   ATP + TRNA(Val) + L-Valine -> AMP + Diphosphate + L-Valyl-tRNA(Val)  (cytoplasm)
   Genes: speC [b2965]

Genes: fepA, ubiC, ygiN, rutC, atpI, ulaE, eamA, sucA, gor, edd, livJ, purB, glnH, aroD, glgP, nrdB, yehY, gsiD, uxaA, clcA, umpG, galP, ydiB, speC

Subsystem: tRNA Charging